Generated by homology with MetaCyc database (JunGeng/Microbiota-D3): (5Z)-dodecenoate biosynthesis II
Organism: an organism or community that the file does not name
4 reactions and 5 genes.

1. trans-2-decenoyl-ACP isomerase;(2E)-dec-2-enoyl-[acp] isomerase;trans-2-decenoyl-[acyl-carrier-protein] isomerase;trans-2-decenoyl-[acyl-carrier protein] isomerase (5.3.3.14-RXN), EC 5.3.3.14
   O-(S-2E-decenoylpantetheine-4'-phosphoryl)-L-serine residue ⇌ Cis-delta-3-decenoyl-ACPs  (system)
   Genes: WP_011374518.1 or WP_011374525.1

2. (5Z)-3-oxo-dodec-5-enoyl-[acp] synthase;beta-keto-cis-Delta5-dodecenoyl-[acp] synthase (RXN0-2141), EC 2.3.1.179, 2.3.1.41
   Cis-delta-3-decenoyl-ACPs + Malonyl-acyl-carrierprotein- + H+ → Acyl carrier protein + CO2 + O-[S-3-oxo-(5Z-dodecenoylpantetheine)-4'-phosphoryl]-L-serine residue  (system)
   Genes: WP_041820810.1
   Evidence: PMID 11566998

3. 3-oxo-cis-Delta5-dodecenoyl-[acp] reductase (RXN0-2142), EC 1.1.1.100
   NADPH + H+ + O-[S-3-oxo-(5Z-dodecenoylpantetheine)-4'-phosphoryl]-L-serine residue → NADP+ + O-[S-(3R)-hydroxy-(5Z)-dodecenoylpantetheine-4'-phosphoryl]-L-serine residue  (system)
   Genes: WP_076632202.1

4. cis-Delta5-dodecenoyl-[acp]:NAD+ oxidoreductase (RXN0-2145), EC 1.3.1.9
   NADH + H+ + O-[S-(2E,5Z-dodecadienoylpantetheine)-4'-phosphoryl]-L-serine residue → Cis-Delta5-dodecenoyl-ACPs + NAD+  (system)
   Genes: WP_016265006.1

Genes: WP_011374518.1, WP_011374525.1, WP_016265006.1, WP_041820810.1, WP_076632202.1